Chloroalkane and chloroalkene degradation in Fibrobacter succinogenes (strain ATCC 19169 / S85)
Subsystem of Path2Models BMID000000142648, a genome-scale metabolic model of Fibrobacter succinogenes (strain ATCC 19169 / S85). It holds 1 reaction and 6 genes.
The model assigns no subsystems; reactions are grouped by the KEGG pathway of their KEGG reaction, so a group may be only a fragment of its pathway. Arrows are two-way because the pipeline did not curate directions.

- 2 H(+) + reduced ferredoxin + H2O + ATP + acetylene ⇌ oxidized ferredoxin + ADP + phosphate + ethene in the intracellular. reduced ferredoxin:acetylene oxidoreductase (ATP-hydrolysing) (EC 1.18.6.1), encoded by FSU_1532 or FSU_1534 or FSU_1535 or FSU_1544 or FSU_1545 or FSU_1546.

Genes: FSU_1532, FSU_1534, FSU_1535, FSU_1544, FSU_1545, FSU_1546